Amino sugar and nucleotide sugar metabolism in Faecalicoccus pleomorphus (metagenomic species pangenome msp_0831)
Subsystem of Gut microbiome atlas model msp_0831, a genome-scale metabolic model of Faecalicoccus pleomorphus (metagenomic species pangenome msp_0831). It holds 13 reactions.
The model file names no subsystems; reactions are grouped by the subsystem or pathway that their identifiers have in BiGG, VMH, KEGG or MetaCyc, so a group may be only a fragment of its pathway.

1. Hexosaminidase (rxn00016), EC 3.2.1.52
   H2O + Chitobiose -> 2 N-Acetyl-D-glucosamine  (cytosol)

2. CTP:N-acylneuraminate cytidylyltransferase (rxn00827), EC 2.7.7.43
   CTP + Neu5Ac -> PPi + CMP-N-acetylneuraminate  (cytosol)

3. N-Acetyl-D-glucosamine-6-phosphate amidohydrolase (rxn01484), EC 3.5.1.25
   H2O + N-Acetyl-D-glucosamine 6-phosphate -> Acetate + D-Glucosamine phosphate  (cytosol)

4. D-Glucosamine-6-phosphate ketol-isomerase(deaminating) (rxn00552), EC 3.5.99.6
   H2O + D-Glucosamine phosphate <-> NH3 + D-fructose-6-phosphate  (cytosol)

5. D-Glucosamine 1-phosphate 1,6-phosphomutase (rxn01485), EC 5.4.2.10, 5.4.2.2
   D-Glucosamine1-phosphate <-> D-Glucosamine phosphate  (cytosol)

6. N-Acetyl-D-glucosamine 6-phosphate 2-epimerase (rxn01506), EC 5.1.3.9
   N-Acetyl-D-glucosamine 6-phosphate <-> N-Acetylmannosamine 6-phosphate  (cytosol)

7. CTP:N-acylneuraminate cytidylyltransferase (rxn02943), EC 2.7.7.43
   CTP + NeuNGc -> PPi + CMP-NeuNGc  (cytosol)

8. Acetyl-CoA:D-glucosamine-1-phosphate N-acetyltransferase (rxn03638), EC 2.3.1.157, 2.3.1.4
   Acetyl-CoA + D-Glucosamine1-phosphate -> CoA + H+ + N-Acetyl-D-glucosamine1-phosphate  (cytosol)

9. UTP:N-acetyl-alpha-D-glucosamine-1-phosphate uridylyltransferase (rxn00293), EC 2.7.7.23
   UTP + N-Acetyl-D-glucosamine1-phosphate <-> PPi + UDP-N-acetylglucosamine  (cytosol)

10. Phosphoenolpyruvate:UDP-N-acetyl-D-glucosamine (rxn00461), EC 2.5.1.7
   UDP-N-acetylglucosamine + Phosphoenolpyruvate <-> Phosphate + H+ + UDP-N-acetylglucosamine enolpyruvate  (cytosol)

11. UDP-N-acetylmuramate:NADP+ oxidoreductase (rxn02284), EC 1.1.1.158
   NADH + H+ + UDP-N-acetylglucosamine enolpyruvate -> NAD + UDP-MurNAc  (cytosol)

12. UDP-N-acetylmuramate:NADP+ oxidoreductase (rxn02285), EC 1.1.1.158
   NADPH + H+ + UDP-N-acetylglucosamine enolpyruvate -> NADP + UDP-MurNAc  (cytosol)

13. Protein-N(pai)-phosphohistidine:sugar N(pai)-phosphotransferase (rxn14191), EC 2.7.1.69
   N-Acetylmuramate + Protein N-pros-phosphohistidine <-> Protein histidine + MurNAc 6-phosphate  (cytosol)